Pathway: Cyanoamino acid metabolism - Shigella flexneri 2003036
KEGG pathway sfn00460
Organism: Shigella flexneri 2003036 (Prokaryotes > Bacteria > Enterobacteria > Shigella)
Derived from the reference map by orthology, which does not show that the pathway is active here.
Class: Metabolism > Metabolism of other amino acids

Reactions:
L-Aspartate => L-Asparagine. ATP + L-Aspartate + Ammonia <=> AMP + Diphosphate + L-Asparagine (R00483, EC 6.3.1.1). Catalysed by aspartate--ammonia ligase: SFy_5454.
L-Asparagine => L-Aspartate. L-Asparagine + H2O <=> L-Aspartate + Ammonia (R00485, EC 3.5.1.1). Catalysed by L-asparaginase / beta-aspartyl-peptidase: SFy_1057.
3-Cyano-L-alanine => gamma-Glutamyl-beta-cyanoalanine. 3-Cyano-L-alanine + L-Glutamate <=> gamma-Glutamyl-beta-cyanoalanine + H2O (R03970, EC 2.3.2.2). Catalysed by gamma-glutamyltranspeptidase / glutathione hydrolase: SFy_4930.
3-Aminopropiononitrile => gamma-Glutamyl-beta-aminopropiononitrile. 3-Aminopropiononitrile + L-Glutamate <=> gamma-Glutamyl-beta-aminopropiononitrile + H2O (R03971, EC 2.3.2.2). Catalysed by gamma-glutamyltranspeptidase / glutathione hydrolase: SFy_4930.
Dhurrin => (S)-4-Hydroxymandelonitrile. Dhurrin + H2O <=> (S)-4-Hydroxymandelonitrile + beta-D-Glucose (R10035, EC 3.2.1.21). Catalysed by beta-glucosidase: SFy_3143.
Glycine <=> L-Serine. 5,10-Methylenetetrahydrofolate + Glycine + H2O <=> Tetrahydrofolate + L-Serine (R00945, EC 2.1.2.1). Catalysed by glycine hydroxymethyltransferase: SFy_3690.
Prunasin => Mandelonitrile. Prunasin + H2O <=> Mandelonitrile + D-Glucose (R02558, EC 3.2.1.21). Catalysed by beta-glucosidase: SFy_3143.
Amygdalin => Prunasin. Prunasin + D-Glucose <=> Amygdalin + H2O (R02985, EC 3.2.1.21). Catalysed by beta-glucosidase: SFy_3143.
Lotaustralin => (2R)-2-Hydroxy-2-methylbutanenitrile. Lotaustralin + H2O <=> (2R)-2-Hydroxy-2-methylbutanenitrile + beta-D-Glucose (R10039, EC 3.2.1.21). Catalysed by beta-glucosidase: SFy_3143.
Linamarin => Acetone cyanohydrin. Linamarin + H2O <=> Acetone cyanohydrin + beta-D-Glucose (R10040, EC 3.2.1.21). Catalysed by beta-glucosidase: SFy_3143.
